# Pentose and glucuronate interconversions - Francisella philomiragia subsp. philomiragia ATCC 25015 O#319L
KEGG pathway fpt00040
Organism: Francisella philomiragia subsp. philomiragia ATCC 25015 O#319L (Prokaryotes > Bacteria > other Gammaproteobacteria > Francisella)
Derived from the reference map by orthology, which does not show that the pathway is active here.
Class: Metabolism > Carbohydrate metabolism

Glucuronate degradation, glucuronate => pyruvate + glyceraldehyde-3P (module M00061, complete in this genome):
Step 1: D-Glucuronate <=> D-Fructuronate (R01482, EC 5.3.1.12). Catalysed by glucuronate isomerase: BZ13_264.
Step 2: D-Fructuronate <=> D-Mannonate. D-Mannonate + NAD+ <=> D-Fructuronate + NADH + H+ (R02454, EC 1.1.1.57). Catalysed by fructuronate reductase: BZ13_260.
Step 3: D-Mannonate <=> 2-Dehydro-3-deoxy-D-gluconate. D-Mannonate <=> 2-Dehydro-3-deoxy-D-gluconate + H2O (R05606, EC 4.2.1.8). Catalysed by mannonate dehydratase: uxuA (BZ13_261).
Step 4: 2-Dehydro-3-deoxy-D-gluconate <=> 2-Dehydro-3-deoxy-6-phospho-D-gluconate. ATP + 2-Dehydro-3-deoxy-D-gluconate <=> ADP + 2-Dehydro-3-deoxy-6-phospho-D-gluconate (R01541, EC 2.7.1.45). Catalysed by 2-dehydro-3-deoxygluconokinase: BZ13_262.
Step 5: 2-Dehydro-3-deoxy-6-phospho-D-gluconate <=> Pyruvate + D-Glyceraldehyde 3-phosphate. 2-Dehydro-3-deoxy-6-phospho-D-gluconate <=> D-Glyceraldehyde 3-phosphate + Pyruvate (R05605, EC 4.1.2.14). Catalysed by 2-dehydro-3-deoxyphosphogluconate aldolase / (4S)-4-hydroxy-2-oxoglutarate aldolase: eda (BZ13_263).

Further reactions:
* D-Glucose 1-phosphate => UDP-glucose. UTP + D-Glucose 1-phosphate <=> Diphosphate + UDP-glucose (R00289, EC 2.7.7.9). Catalysed by UTP--glucose-1-phosphate uridylyltransferase: galU (BZ13_121).
* D-Galacturonate <=> D-Tagaturonate (R01983, EC 5.3.1.12). Catalysed by glucuronate isomerase: BZ13_264.
* D-Ribulose 5-phosphate <=> D-Xylulose 5-phosphate (R01529, EC 5.1.3.1). Catalysed by ribulose-phosphate 3-epimerase: rpe (BZ13_516).

Modules complete in this genome:
* Glucuronate degradation, glucuronate => pyruvate + glyceraldehyde-3P (M00061)
